A KEGG organism pathway
Organism: Erysipelothrix rhusiopathiae SY1027 (Prokaryotes > Bacteria > other Bacillota > Erysipelothrix)
Projected from a reference pathway through KEGG orthologs, so not all of it need apply to this organism.
Only part of this genome's gene assignments is listed here.

[Reactions]
L-Arginine <=> L-Citrulline. L-Arginine + H2O <=> L-Citrulline + Ammonia (R00552, EC 3.5.3.6). Catalysed by arginine deiminase: K210_01805.

The pathway described above: Arginine biosynthesis - Erysipelothrix rhusiopathiae SY1027
KEGG pathway ers00220
Class: Metabolism > Amino acid metabolism
